# De Novo Triacylglycerol Biosynthesis TG(i-24:0/i-17:0/18:0) (PW151621)

Organism: Mus musculus
Category: Metabolic
Propagated by homology from PW044029

## Reactions among these elements
1. Dihydroxyacetone phosphate + NADH => Glycerol 3-phosphate + NAD; catalyst: Glycerol-3-phosphate dehydrogenase [NAD(+)], cytoplasmic (Gpd1)
2. Isotetracosanoyl-CoA + Glycerol 3-phosphate => Coenzyme A + LysoPA(i-24:0/0:0); catalyst: Glycerol-3-phosphate acyltransferase (Gpam)
3. LysoPA(i-24:0/0:0) + Isoheptadecanoyl-CoA => Coenzyme A + PA(i-24:0/i-17:0); catalyst: 1-Acyl-sn-glycerol-3-phosphate acyltransferase (Agpat2)
4. PA(i-24:0/i-17:0) + Water => DG(i-24:0/i-17:0/0:0) + Phosphate; catalyst: Phosphatidate phosphatase (Lpin1)
5. DG(i-24:0/i-17:0/0:0) + Stearoyl-CoA => TG(i-24:0/i-17:0/18:0) + Coenzyme A; catalyst: Diacylglycerol O-acyltransferase

## Proteins
Glycerol-3-phosphate dehydrogenase [NAD(+)], cytoplasmic (Gpd1, P13707)

## Metabolites
Coenzyme A; DG(i-24:0/i-17:0/0:0); Dihydroxyacetone phosphate; Glycerol 3-phosphate; Hydrogen Ion; Isoheptadecanoyl-CoA; Isotetracosanoyl-CoA; LysoPA(i-24:0/0:0); NAD; NADH; PA(i-24:0/i-17:0); Phosphate; Stearoyl-CoA; TG(i-24:0/i-17:0/18:0); Water

## Description
A triglyceride (TG, triacylglycerol, TAG, or triacylglyceride) is an ester derived from glycerol and three fatty acids. Triglycerides are the main constituents of body fat in humans and other animals, as well as vegetable fat. They are also present in the blood to enable the bidirectional transference of adipose fat and blood glucose from the liver, and are a major component of human skin oils. (Wikipedia) De novo biosynthesis of triglycerides is also known as the phosphatidic acid pathway, and it is mainly associated with the liver and adipose tissue. All membrane-localized enzymes are coloured dark green in the image. First, dihydroxyacetone phosphate (or glycerone phosphate) from glycolysis is used by the cytosolic enzyme glycerol-3-phosphate dehydrogenase [NAD(+)] to synthesize sn-glycerol 3-phosphate. Second, the mitochondrial outer membrane enzyme glycerol-3-phosphate acyltransferase esterifies an acyl-group to the sn-1 position of sn-glycerol 3-phosphate to form 1-acyl-sn-glycerol 3-phosphate (lysophosphatidic acid or LPA). The next three steps are localized to the endoplasmic reticulum membrane. The enzyme 1-acyl-sn-glycerol-3-phosphate acyltransferase converts LPA into phosphatidic acid (1,2-diacyl-sn-glycerol 3-phosphate) by esterifying an acyl-group to the sn-2 position of the glycerol backbone. Next, magnesium-dependent phosphatidate phosphatase catalyzes the conversion of phosphatidic acid into diacylglycerol. Last, the enzyme diacylglycerol O-acyltransferase synthesizes triacylglycerol from diacylglycerol and a fatty acyl-CoA.